A KEGG organism pathway
Organism: Sphingobacterium paramultivorum (Prokaryotes > Bacteria > Bacteroidota > Sphingobacterium)
Derived from the reference map by orthology, which does not show that the pathway is active here.
Only part of this genome's gene assignments is listed here.

[Reactions]
- Hypoxanthine => IMP. IMP + Diphosphate <=> Hypoxanthine + 5-Phospho-alpha-D-ribose 1-diphosphate (R01132, EC 2.4.2.8). Catalysed by hypoxanthine phosphoribosyltransferase: hpt (HS960_22365).
- Guanine => GMP. GMP + Diphosphate <=> Guanine + 5-Phospho-alpha-D-ribose 1-diphosphate (R01229, EC 2.4.2.8). Catalysed by hypoxanthine phosphoribosyltransferase: hpt.
- dTTP => dTMP. dTTP + H2O <=> dTMP + Diphosphate (R11323, EC 3.6.1.-). Catalysed by nucleoside triphosphate pyrophosphatase: maf (HS960_16730).
- Xanthine => Xanthosine 5'-phosphate. Xanthosine 5'-phosphate + Diphosphate <=> Xanthine + 5-Phospho-alpha-D-ribose 1-diphosphate (R02142, EC 2.4.2.8). Catalysed by hypoxanthine phosphoribosyltransferase: hpt.
- UTP => UMP. UTP + H2O <=> UMP + Diphosphate (R00662, EC 3.6.1.-). Catalysed by nucleoside triphosphate pyrophosphatase: maf.
- CTP => CMP. CTP + H2O <=> CMP + Diphosphate (R00515, EC 3.6.1.-). Catalysed by nucleoside triphosphate pyrophosphatase: maf.

This pathway is Nucleotide metabolism - Sphingobacterium paramultivorum.
KEGG pathway spay01232
Class: Pathway map
